iYALi4_balanced (jdtibochab/sensitivityAnalysis): Transport, mitochondrial membrane
Organism: Yarrowia lipolytica CLIB122
9 reactions.

1. H2O transport, cytoplasm-mitochondrial membrane
   H2O [cytosol] ⇌ H2O [mitochondrial membrane]

2. carbon dioxide transport, cytoplasm-mitochondrial membrane
   CO2 [cytosol] ⇌ CO2 [mitochondrial membrane]

3. palmitoleoyl-CoA transport, cytoplasm-mitochondrial membrane
   palmitoleoyl-CoA [cytosol] ⇌ palmitoleoyl-CoA [mitochondrial membrane]

4. oleoyl-CoA transport, cytoplasm-mitochondrial membrane
   (9Z)-octadecenoyl-coa [cytosol] ⇌ (9Z)-octadecenoyl-coa [mitochondrial membrane]

5. palmitate transport, mitochondrial membrane-cytoplasm
   Hexadecanoate (n-C16:0) [mitochondrial membrane] ⇌ Hexadecanoate (n-C16:0) [cytosol]

6. stearate transport, mitochondrial membrane-cytoplasm
   Octadecanoate (n-C18:0) [mitochondrial membrane] ⇌ Octadecanoate (n-C18:0) [cytosol]

7. coenzyme A transport, mitochondrial membrane-cytoplasm
   Coenzyme A [mitochondrial membrane] ⇌ Coenzyme A [cytosol]

8. diglyceride transport, mitochondrial membrane-cytoplasm
   diglyceride_ActiveX VT [mitochondrial membrane] ⇌ diglyceride_ActiveX VT [cytosol]

9. linoleoyl-CoA transport, cytoplasm-mitochondrial membrane
   Lnlccoa c [cytosol] ⇌ Lnlccoa c [mitochondrial membrane]